# Bacterial chemotaxis - Bacillus thuringiensis serovar chinensis CT-43
KEGG pathway btc02030
Organism: Bacillus thuringiensis serovar chinensis CT-43 (Prokaryotes > Bacteria > Bacilli > Bacillus)
Projected from a reference pathway through KEGG orthologs, so not all of it need apply to this organism.
Class: Cellular Processes > Cell motility

Chemotaxis is the process by which cells sense chemical gradients in their environment and then move towards more favorable conditions. In chemotaxis, events at the receptors control autophosphorylation of the CheA histidine kinase, and the phosphohistidine is the substrate for the response regulator CheY, which catalyzes the transfer of the phosphoryl group to a conserved aspartate. The resulting CheY-P can interact with the switch mechanism in the motor. This interaction causes a change in behavior, such as in direction or speed of rotation of flagella.

Interactions and regulation (reference wiring, genes placed by orthology)
- CT43_CH0943 [cheA] activates CT43_CH1581 [cheV] by phosphorylation.
- cheR/CT43_CH0942 [cheR] activates and inhibits CT43_CH0348 [mcp] group (CT43_CH0348 [mcp], CT43_CH0365 [mcp], CT43_CH0479 [mcp], CT43_CH0497 [mcp], CT43_CH0659 [mcp], CT43_CH1060 [mcp], CT43_CH1962 [mcp], CT43_CH3313 [mcp], CT43_CH5073 [mcp], CT43_CH5099 [mcp], CT43_CH5100 [mcp], CT43_CH5134 [mcp], CT43_P281266 [mcp]) by methylation.
- CT43_CH0348 [mcp] group activates CT43_CH0943 [cheA].
- The complex of CT43_CH1556 [fliN]/CT43_CH1586 [fliN]/CT43_CH1588 [fliN] + fliM + fliG acts indirectly on the complex of CT43_CH4532 [motA] + motB.
- D-Ribose activates rbsB.

Genes
- CT43_CH0348: methyl-accepting chemotaxis protein [K03406]
- CT43_CH0365: methyl-accepting chemotaxis protein [K03406]
- CT43_CH0479: methyl-accepting chemotaxis protein [K03406]
- CT43_CH0497: methyl-accepting chemotaxis protein [K03406]
- CT43_CH0659: methyl-accepting chemotaxis protein [K03406]
- CT43_CH1060: methyl-accepting chemotaxis protein [K03406]
- CT43_CH1962: methyl-accepting chemotaxis protein [K03406]
- CT43_CH3313: methyl-accepting chemotaxis protein [K03406]
- CT43_CH5073: methyl-accepting chemotaxis protein [K03406]
- CT43_CH5099: methyl-accepting chemotaxis protein [K03406]
- CT43_CH5100: methyl-accepting chemotaxis protein [K03406]
- CT43_CH5134: methyl-accepting chemotaxis protein [K03406]
- CT43_P281266: Methyl-accepting chemotaxis protein [K03406]
- rbsB (CT43_CH0593): methylthioribose-binding protein [K10439]
- CT43_CH0943: two component system histidine kinase [K03407; EC 2.7.13.3]
- CT43_CH1581: chemotaxis protein cheV [K03415]
- CT43_CH0942: chemotaxis protein methyltransferase [K00575; EC 2.1.1.80]
- cheR (CT43_CH1559): chemotaxis protein methyltransferase [K00575; EC 2.1.1.80]
- fliG (CT43_CH1572): flagellar motor switch protein G [K02410]
- fliM (CT43_CH1587): flagellar motor switch protein FliM [K02416]
- CT43_CH1556: flagellar motor switch protein [K02417]
- CT43_CH1586: flagellar motor switch protein [K02417]
- CT43_CH1588: flagellar motor switch protein [K02417]
- CT43_CH4532: flagellar motor protein MotA [K02556]
- motB (CT43_CH4531): flagellar motor protein MotB [K02557]
